One subsystem of C4GEM_v3 (hageman/DigiGEM), a genome-scale metabolic model of an organism or community that the file does not name: 8 reactions.

1. thiamin pyrophosphokinase, putative
   ATP + Thiamin -> AMP + Thiamin diphosphate  (cytosol)

2. apyrase (APY1), EC 3.6.1.15
   H2O + Thiamin diphosphate -> Orthophosphate + Thiamin monophosphate  (cytosol)

3. thiamin pyrophosphokinase, putative
   ATP + Thiamin diphosphate -> ADP + Thiamin triphosphate  (cytosol)

4. thiamine biosynthesis family protein / thiC family protein
   Aminoimidazole ribotide -> 4-Amino-5-hydroxymethyl-2-methylpyrimidine  (cytosol)

5. hydroxyethylthiazole kinase family protein, EC 2.7.1.50
   5-(2-Hydroxyethyl)-4-methylthiazole + ATP -> 4-Methyl-5-(2-phosphoethyl)-thiazole + ADP  (cytosol)

6. thiamin biosynthesis protein, putative, EC 2.5.1.3
   2-Methyl-4-amino-5-hydroxymethylpyrimidine diphosphate + 4-Methyl-5-(2-phosphoethyl)-thiazole -> Pyrophosphate + Thiamin monophosphate  (cytosol)

7. thiamin biosynthesis protein, putative, EC 2.5.1.3
   4-Amino-2-methyl-5-phosphomethylpyrimidine + ATP -> 2-Methyl-4-amino-5-hydroxymethylpyrimidine diphosphate + ADP  (cytosol)

8. ATNFS1/ATNIFS1/NFS1/NIFS1 (ARABIOPSIS THALIANA NITROGEN FIXATION S HOMOLOG 1); cysteine desulfurase/ transaminase, EC 2.8.1.7
   C15811 + L-Cysteine -> C15812 + L-Alanine  (cytosol)

Subsystem: Thiamine metabolism